AGORA2 Lachnoclostridium nov ERR2221145: Glutamate metabolism
Organism: Lachnoclostridium nov ERR2221145
5 reactions and 13 genes.
Reactions are grouped by the subsystem they have in other AGORA2 strains.

1. D-alanine transaminase, EC 2.6.1.21
   2-Oxoglutarate + D-alanine <-> D-Glutamate + Pyruvate  (cytoplasm)
   Genes: ERR2221145.contigs.RAST.CDS.4421

2. Glutamine Synthetase, EC 6.3.1.2
   ATP + L-glutamate + Ammonium -> ADP + L-glutamine + H+ + phosphate  (cytoplasm)
   Genes: ERR2221145.contigs.RAST.CDS.5453 or ERR2221145.contigs.RAST.CDS.6151 or ERR2221145.contigs.RAST.CDS.3547

3. glutaminase, EC 1.4.1.13, 1.4.7.1, 3.5.1.2, 3.5.1.38, 4.3.3.6, 6.3.4.2, 6.3.5.2, 6.3.5.4, 6.3.5.5
   L-glutamine + H2O -> L-glutamate + Ammonium  (cytoplasm)
   Genes: ERR2221145.contigs.RAST.CDS.2125

4. glutamate dehydrogenase (NADP), EC 1.4.1.4
   L-glutamate + H2O + NADP+ <-> 2-Oxoglutarate + H+ + NADPH + Ammonium  (cytoplasm)
   Genes: ERR2221145.contigs.RAST.CDS.903

5. L-Glutamate:NADP+ oxidoreductase (transaminating), EC 1.4.1.13
   2 L-glutamate + NADP+ <-> 2-Oxoglutarate + L-glutamine + H+ + NADPH  (cytoplasm)
   Genes: (ERR2221145.contigs.RAST.CDS.2139 or ERR2221145.contigs.RAST.CDS.3178 or ERR2221145.contigs.RAST.CDS.4392) and (ERR2221145.contigs.RAST.CDS.4317 or ERR2221145.contigs.RAST.CDS.2140 or ERR2221145.contigs.RAST.CDS.601 or ERR2221145.contigs.RAST.CDS.2769)

Genes: ERR2221145.contigs.RAST.CDS.4421, ERR2221145.contigs.RAST.CDS.5453, ERR2221145.contigs.RAST.CDS.6151, ERR2221145.contigs.RAST.CDS.3547, ERR2221145.contigs.RAST.CDS.903, ERR2221145.contigs.RAST.CDS.2125, ERR2221145.contigs.RAST.CDS.2139, ERR2221145.contigs.RAST.CDS.3178, ERR2221145.contigs.RAST.CDS.4392, ERR2221145.contigs.RAST.CDS.4317, ERR2221145.contigs.RAST.CDS.2140, ERR2221145.contigs.RAST.CDS.601, ERR2221145.contigs.RAST.CDS.2769